Glutamate metabolism in Helicobacter pylori Shi417
Subsystem of AGORA2 Helicobacter pylori Shi417, a genome-scale metabolic model of Helicobacter pylori Shi417, version 2.01. It holds 7 reactions and 8 genes.
Reactions are grouped by the subsystem they have in other AGORA2 strains.

reaction | equation | compartment | EC | gene rule | PMID
glutamate racemase | D-Glutamate ⇌ L-glutamate | cytoplasm | 5.1.1.3 | 1163739.3.533.peg | -
ATP:L-glutamate 1-phosphotransferase | ATP + L-glutamate + proton ⇌ ADP + L-Glutamyl 1-phosphate | cytoplasm | - | WP_000879994.1 or HPSH417_RS06545 | -
Glutamine Synthetase | ATP + L-glutamate + Ammonium → ADP + L-glutamine + proton + hydrogenphosphate | cytoplasm | 6.3.1.2 | 1163739.3.496_18.peg | -
Glutamate Decarboxylase | L-glutamate + proton → 4-Aminobutanoate + Carbon dioxide | cytoplasm | 4.1.1.15 | WP_001158612.1 or HPSH417_RS04805 | -
glutamate dehydrogenase (NADP) | L-glutamate + Water + Nicotinamide adenine dinucleotide phosphate ⇌ 2-Oxoglutarate + proton + Nicotinamide adenine dinucleotide phosphate - reduced + Ammonium | cytoplasm | 1.4.1.4 | 1163739.3.1029_8.peg | -
1-pyrroline-5-carboxylate dehydrogenase | 1-Pyrroline-5-carboxylate + 2 Water + Nicotinamide adenine dinucleotide → L-glutamate + proton + Nicotinamide adenine dinucleotide - reduced | cytoplasm | 1.5.1.12 | HPSH417_RS00260 | -
1-pyrroline-5-carboxylate dehydrogenase | L-Glutamate 5-semialdehyde + Water + Nicotinamide adenine dinucleotide → L-glutamate + 2 proton + Nicotinamide adenine dinucleotide - reduced | cytoplasm | 1.5.1.12 | HPSH417_RS00260 | -

Genes: WP_000879994.1, HPSH417_RS06545, 1163739.3.496_18.peg, WP_001158612.1, HPSH417_RS04805, 1163739.3.1029_8.peg, 1163739.3.533.peg, HPSH417_RS00260